D-Glutamine and D-glutamate metabolism in an organism or community that the file does not name
Subsystem of initial_model (xw685813-arch/ecixeh674), a genome-scale metabolic model of an organism or community that the file does not name. It holds 3 reactions and 3 genes.
The model file names no subsystems; reactions are grouped by the subsystem or pathway that their identifiers have in BiGG, VMH, KEGG or MetaCyc, so a group may be only a fragment of its pathway.

reaction | equation | compartment | EC | gene rule | PMID
rxn02286_c0: UDP-N-acetylmuramate:L-alanine ligase (ADP-forming) | ATP + L-Alanine + UDP-MurNAc => ADP + Phosphate + H+ + UDP-N-acetylmuramoyl-L-alanine | cytosol | 6.3.2.8 | Y3.CDS.2997 | -
rxn02008_c0: UDP-N-acetylmuramoyl-L-alanine:D-glutamate ligase(ADP-forming) | ATP + D-Glutamate + UDP-N-acetylmuramoyl-L-alanine => ADP + Phosphate + H+ + UDP-N-acetylmuramoyl-L-alanyl-D-glutamate | cytosol | 6.3.2.9 | Y3.CDS.1671 | -
rxn00193_c0: glutamate racemase | L-Glutamate <=> D-Glutamate | cytosol | 5.1.1.3 | Y3.CDS.954 | -

Genes: Y3.CDS.2997, Y3.CDS.1671, Y3.CDS.954